# O-Antigen repeat unit biosynthesis - Cutibacterium acnes subsp. defendens ATCC 11828
KEGG pathway pad00542
Organism: Cutibacterium acnes subsp. defendens ATCC 11828 (Prokaryotes > Bacteria > Actinomycetota > Cutibacterium)
Projected from a reference pathway through KEGG orthologs, so not all of it need apply to this organism.
Only part of this genome's gene assignments is listed here.
Class: Metabolism > Glycan biosynthesis and metabolism

O-antigen is a repetitive glycan polymer synthesized as the most variable part in the lipopolysaccharide (LPS) biosynthesis (map00541). Structural diversity of O-antigen repeat units results from genetic diversity as summarized here for completely sequenced Escherichia coli genomes, many of which are for pathogenic strains.

Genes:
TIIST44_08370: glycosyltransferase, group 4 family protein [K02851; EC 2.7.8.33, 2.7.8.35]
